Path2Models BMID000000141462: Geraniol degradation
Organism: Cellulophaga lytica (strain ATCC 23178 / DSM 7489 / JCM 8516 / NBRC 14961 / NCIMB 1423 / VKM B-1433 / Cy l20)
3 reactions and 2 genes.
The model assigns no subsystems; reactions are grouped by the KEGG pathway of their KEGG reaction, so a group may be only a fragment of its pathway. Arrows are two-way because the pipeline did not curate directions.

1. 3-methylcrotonyl-CoA:acetyl-CoA C-acyltransferase (MNXR17834_i), EC 2.3.1.16
   CoA + 5-methyl-3-oxo-4-hexenoyl-CoA ⇌ acetyl-CoA(4-) + 3-methylbut-2-enoyl-CoA  (intracellular)
   Genes: CELLY_RS12805

2. 7-methyl-3-oxo-6-octenoyl-CoA:acetyl-CoA C-acyltransferase (MNXR60653_i), EC 2.3.1.-, 2.3.1.16
   CoA + 7-methyl-3-oxooct-6-enoyl-CoA OK ⇌ acetyl-CoA(4-) + 5-methylhex-4-enoyl-CoA  (intracellular)
   Genes: CELLY_RS12805

3. 3-hydroxy-3-(4-methylpent-3-en-1-yl)glutaryl-CoA acetate-lyase (7-methyl-3-oxooct-6-enoyl-CoA-forming) (MNXR56735_i), EC 4.1.3.26, 4.1.3.4
   4 H(+) + acetate + 7-methyl-3-oxooct-6-enoyl-CoA OK ⇌ 4 H(+) + 3-hydroxy-3-(4-methylpent-3-en-1-yl)glutaryl-CoA(5-)  (intracellular)
   Genes: CELLY_RS00590